Shewanella_baltica_S5_bc05_testmultiplegenomes (TheMEMOLab/SalmonMicrobialGenomeAtlas_SMGA): Purine synthesis
Organism: Shewanella baltica
15 reactions and 13 genes.

- N6-(1,2-Dicarboxyethyl)-AMP ⇌ AMP + Fumarate in the cytosol. adenylsuccinate lyase (EC 4.3.2.2), encoded by Shewanella_baltica_S5_bc05__testmultiplegenomes.RAST.CDS.2569 or Shewanella_baltica_S5_bc05__testmultiplegenomes.RAST.CDS.2569.
- (S)-2-[5-Amino-1-(5-phospho-D-ribosyl)imidazole-4-carboxamido]succinate ⇌ 5-Amino-1-(5-Phospho-D-ribosyl)imidazole-4-carboxamide + Fumarate in the cytosol. adenylosuccinate lyase (EC 4.3.2.2), encoded by Shewanella_baltica_S5_bc05__testmultiplegenomes.RAST.CDS.2569.
- 10-Formyltetrahydrofolate + 5-Amino-1-(5-Phospho-D-ribosyl)imidazole-4-carboxamide ⇌ 5-Formamido-1-(5-phospho-D-ribosyl)imidazole-4-carboxamide + 5,6,7,8-Tetrahydrofolate in the cytosol. Phosphoribosylaminoimidazolecarboxamide Formyltransferase (EC 2.1.2.3), encoded by Shewanella_baltica_S5_bc05__testmultiplegenomes.RAST.CDS.446.
- Water + IMP ⇌ 5-Formamido-1-(5-phospho-D-ribosyl)imidazole-4-carboxamide in the cytosol. IMP Cyclohydrolase (EC 2.1.2.3, 3.5.4.10), encoded by Shewanella_baltica_S5_bc05__testmultiplegenomes.RAST.CDS.446.
- 5-Amino-4-imidazolecarboxyamide + 5-Phospho-alpha-D-ribose 1-diphosphate → 5-Amino-1-(5-Phospho-D-ribosyl)imidazole-4-carboxamide + proton + Diphosphate in the cytosol. 1-(5-Phosphoribosyl)-5-amino-4-imidazolecarboxamide:pyrophosphate phosphoribosyltransferase, encoded by Shewanella_baltica_S5_bc05__testmultiplegenomes.RAST.CDS.2681.
- 5-amino-1-(5-phospho-D-ribosyl)imidazole-4-carboxylate ⇌ 5-phosphoribosyl-5-carboxyaminoimidazole in the cytosol. phosphoribosylaminoimidazole carboxylase (mutase rxn) (EC 5.4.99.18), encoded by Shewanella_baltica_S5_bc05__testmultiplegenomes.RAST.CDS.3393.
- L-glutamine + Water + 5-Phospho-alpha-D-ribose 1-diphosphate → L-glutamate + Diphosphate + 5-Phospho-beta-D-ribosylamine in the cytosol. Glutamine Phosphoribosyldiphosphate Amidotransferase (EC 2.4.2.14), encoded by Shewanella_baltica_S5_bc05__testmultiplegenomes.RAST.CDS.2831.
- ATP + Glycine + 5-Phospho-beta-D-ribosylamine → ADP + N1-(5-Phospho-D-ribosyl)glycinamide + proton + hydrogenphosphate in the cytosol. phosphoribosylglycinamide synthetase, encoded by Shewanella_baltica_S5_bc05__testmultiplegenomes.RAST.CDS.445.
- 10-Formyltetrahydrofolate + N1-(5-Phospho-D-ribosyl)glycinamide → N2-Formyl-N1-(5-phospho-D-ribosyl)glycinamide + proton + 5,6,7,8-Tetrahydrofolate in the cytosol. phosphoribosylglycinamide formyltransferase, irreversible, encoded by Shewanella_baltica_S5_bc05__testmultiplegenomes.RAST.CDS.1834.
- ATP + N2-Formyl-N1-(5-phospho-D-ribosyl)glycinamide + L-glutamine + Water → ADP + 2-(Formamido)-N1-(5-phospho-D-ribosyl)acetamidine + L-glutamate + proton + hydrogenphosphate in the cytosol. Phosphoribosylformylglycinamidine Synthase (EC 6.3.5.3), encoded by Shewanella_baltica_S5_bc05__testmultiplegenomes.RAST.CDS.3133 and Shewanella_baltica_S5_bc05__testmultiplegenomes.RAST.CDS.3133.
- ATP + 2-(Formamido)-N1-(5-phospho-D-ribosyl)acetamidine → ADP + 5-amino-1-(5-phospho-D-ribosyl)imidazole + 2 proton + hydrogenphosphate in the cytosol. phosphoribosylaminoimidazole synthase (EC 6.3.3.1), encoded by Shewanella_baltica_S5_bc05__testmultiplegenomes.RAST.CDS.1835.
- 5-amino-1-(5-phospho-D-ribosyl)imidazole + ATP + Bicarbonate → 5-phosphoribosyl-5-carboxyaminoimidazole + ADP + proton + hydrogenphosphate in the cytosol. phosphoribosylaminoimidazole carboxylase (EC 6.3.4.18), encoded by Shewanella_baltica_S5_bc05__testmultiplegenomes.RAST.CDS.3394.
- ATP + Formate + N1-(5-Phospho-D-ribosyl)glycinamide → ADP + N2-Formyl-N1-(5-phospho-D-ribosyl)glycinamide + proton + hydrogenphosphate in the cytosol. GAR transformylase-T (EC 2.1.2, 2.1.2.-), encoded by Shewanella_baltica_S5_bc05__testmultiplegenomes.RAST.CDS.3438.
- ATP + Inosine → ADP + proton + IMP in the cytosol. Insosine Kinase (EC 2.7.1.73), encoded by Shewanella_baltica_S5_bc05__testmultiplegenomes.RAST.CDS.2643.
- 5-amino-1-(5-phospho-D-ribosyl)imidazole-4-carboxylate + L-aspartate + ATP → (S)-2-[5-Amino-1-(5-phospho-D-ribosyl)imidazole-4-carboxamido]succinate + ADP + proton + hydrogenphosphate in the cytosol. phosphoribosylaminoimidazolesuccinocarboxamide synthase (EC 6.3.2.6), encoded by Shewanella_baltica_S5_bc05__testmultiplegenomes.RAST.CDS.4081.